Lysine degradation - Mycoplasmoides gallisepticum NC96_1596-4-2P
KEGG pathway mgnc00310
Organism: Mycoplasmoides gallisepticum NC96_1596-4-2P (Prokaryotes > Bacteria > Mycoplasmatota > Mycoplasmoides)
The steps and any description are KEGG's general ones. This genome's genes are matched to them by orthology.
Only part of this genome's gene assignments is listed here.
Class: Metabolism > Amino acid metabolism

## Reactions
Enzyme N6-(dihydrolipoyl)lysine => Enzyme N6-(lipoyl)lysine. Enzyme N6-(dihydrolipoyl)lysine + NAD+ <=> Enzyme N6-(lipoyl)lysine + NADH + H+ (R07618, EC 1.8.1.4). Catalysed by dihydrolipoyl dehydrogenase: lpd (HFMG96NCA_3775).
4-Trimethylammoniobutanal => 4-Trimethylammoniobutanoate. 4-Trimethylammoniobutanal + NAD+ + H2O <=> 4-Trimethylammoniobutanoate + NADH + H+ (R03283, EC 1.2.1.3). Catalysed by aldehyde dehydrogenase (NAD+): HFMG96NCA_5464.
